Alternate Carbon and Nitrogen source, Amines and Polyamines Metabolism in an organism or community that the file does not name
Subsystem of 504_or_mb1_mdr_rdr_dp_mb2_lib_bz_fix (JorgeAEP/JorgeEspejel_MasterThesis), a genome-scale metabolic model of an organism or community that the file does not name. It holds 18 reactions and 8 genes.
The model file names no subsystems; reactions are grouped by the subsystem or pathway that their identifiers have in BiGG, VMH, KEGG or MetaCyc, so a group may be only a fragment of its pathway.

- L-Carnitine + NAD+ => 3 dehydrocarnitine + H+ + NADH in the cytosol. Carnitine 3 dehydrogenase, no gene assigned.
- 3 dehydrocarnitine + Succinyl-CoA => 3 dehydrocarnitine coenzyme A + Succinate in the cytosol. 3 oxoacid CoA transferase  Succinyl CoA dehydrocarnitine, no gene assigned.
- CoA + 3 dehydrocarnitine coenzyme A <=> Acetyl-CoA + Glycine betaine coenzyme A in the cytosol. Glycine betaine CoA C acetyltransferase, encoded by BJFLDI_02651 or BJFLDI_05523.
- Glycine betaine coenzyme A + H2O => CoA + Glycine betaine + H+ in the cytosol. Glycine betaine CoA thioesterase, no gene assigned.
- Glycine betaine + H2O + O2 => N,N-Dimethylglycine + Formaldehyde + Hydrogen peroxide in the cytosol. Glycine betaine demethylase, no gene assigned.
- N,N-Dimethylglycine + H2O + NAD+ <=> Formaldehyde + H+ + NADH + Sarcosine in the cytosol. Dimethylglycine dehydrogenase, encoded by BJFLDI_04426.
- Putrescine + Pyruvate => 4-Aminobutanal + L-Alanine in the cytosol. Putrescine Transaminase  pyruvate, encoded by BJFLDI_01883.
- Gamma glutamyl gamma delta Aminovalerate acid + H2O => 5-Aminopentanoate + L-Glutamate in the cytosol. Gamma glutamyl delta amino valeric acid hydrolase, encoded by BJFLDI_01885.
- 1,5-Diaminopentane + ATP + L-Glutamate => ADP + Gamma glutamyl cadaverine synthase + H+ + Phosphate in the cytosol. Gamma glutamyl cadaverine synthase, encoded by BJFLDI_01884.
- Gamma glutamyl cadaverine synthase + H2O + O2 => Gamma glutamyl delta Aminopentanal + Hydrogen peroxide + Ammonium in the cytosol. Gamma glutamyl cadaverine oxidase, encoded by BJFLDI_05530.
- Gamma glutamyl delta Aminopentanal + H2O + NAD+ <=> Gamma glutamyl gamma delta Aminovalerate acid + 2 H+ + NADH in the cytosol. Gamma glutamyl delta aminovalerate dehydrogenase, encoded by BJFLDI_01882.
- 1 3 Diaminopropane + ATP + L-Glutamate => ADP + Gamma glutamyl diaminopropane + H+ + Phosphate in the cytosol. Gamma glutamyl diaminopropane synthase, encoded by BJFLDI_01884.
- Gamma glutamyl diaminopropane + H2O + O2 => Gamma glutamyl beta Aminopropion aldehyde + Hydrogen peroxide + Ammonium in the cytosol. Gamma glutamyl diaminopropane oxidase, no gene assigned.
- Gamma glutamyl beta Aminopropion aldehyde + H2O + NAD+ <=> Gamma glutamyl gamma beta Aminopropionate + 2 H+ + NADH in the cytosol. Gamma glutamyl beta aminopropionate dehydrogenase, encoded by BJFLDI_01882.
- Gamma glutamyl gamma beta Aminopropionate + H2O => Beta-Alanine + L-Glutamate in the cytosol. Gamma glutamyl beta aminopropionic acid hydrolase, encoded by BJFLDI_01885.
- ATP + L-Glutamate + Spermidine => ADP + Gamma glutamyl spermidine + H+ + Phosphate in the cytosol. Gamma glutamyl spermidine synthase, encoded by BJFLDI_01884.
- Gamma glutamyl spermidine + H2O + O2 => 1 3 Diaminopropane + Gamma-glutamyl-gamma-butyraldehyde + Hydrogen peroxide in the cytosol. Gamma glutamyl spermidine oxidase, encoded by BJFLDI_05530.
- Gamma-glutamyl-gamma-butyraldehyde + H2O + NAD+ <=> Gamma-glutamyl-gamma aminobutyric acid + 2 H+ + NADH in the cytosol. Gamma glutamyl gamma aminobutyric acid dehydrogenase, encoded by BJFLDI_01882.